Cardiolipin Biosynthesis CL(a-13:0/a-21:0/a-13:0/i-12:0) (SMP0044635, PW045539)

Organism: Homo sapiens
Category: Metabolite Pathway / Disease

Description
Cardiolipin (CL) is an important component of the inner mitochondrial membrane where it constitutes about 20% of the total lipid composition. It is essential for the optimal function of numerous enzymes that are involved in mitochondrial energy metabolism. (Wikipedia) Cardiolipin biosynthesis occurs mainly in the mitochondria, but there also exists an alternative synthesis route for CDP-diacylglycerol that takes place in the endoplasmic reticulum. This second route may supplement this pathway. All membrane-localized enzymes are coloured dark green in the image. First, dihydroxyacetone phosphate (or glycerone phosphate) from glycolysis is used by the cytosolic enzyme glycerol-3-phosphate dehydrogenase [NAD(+)] to synthesize sn-glycerol 3-phosphate. Second, the mitochondrial outer membrane enzyme glycerol-3-phosphate acyltransferase esterifies an acyl-group to the sn-1 position of sn-glycerol 3-phosphate to form 1-acyl-sn-glycerol 3-phosphate (lysophosphatidic acid or LPA). Third, the enzyme 1-acyl-sn-glycerol-3-phosphate acyltransferase converts LPA into phosphatidic acid (PA or 1,2-diacyl-sn-glycerol 3-phosphate) by esterifying an acyl-group to the sn-2 position of the glycerol backbone. PA is then transferred to the inner mitochondrial membrane to continue cardiolipin synthesis. Fourth, magnesium-dependent phosphatidate cytidylyltransferase catalyzes the conversion of PA into CDP-diacylglycerol. Fifth, CDP-diacylglycerol--glycerol-3-phosphate 3-phosphatidyltransferase synthesizes phosphatidylglycerophosphate (PGP). Sixth, phosphatidylglycerophosphatase and protein-tyrosine phosphatase dephosphorylates PGP to form phosphatidylglycerol (PG). Last, cardiolipin synthase catalyzes the synthesis of cardiolipin by transferring a phosphatidyl group from a second CDP-diacylglycerol to PG. It requires a divalent metal cation cofactor. Newly synthesized cardiolipins undergo remodeling, a process carried out by the enzyme tafazzin. A mutated tafazzin gene disrupts this post-synthetic remodeling and causes Barth syndrome (BTHS), an X-linked human disease (PMID: 16973164). BTHS patients seem to lack acyl specificity and consequently, many potential cardiolipin species can exist (PMID: 16226238).

Proteins
Phosphatidate cytidylyltransferase 2 (CDS2, O95674); Cardiolipin synthase (CRLS1, Q9UJA2); CDP-diacylglycerol--glycerol-3-phosphate 3-phosphatidyltransferase, mitochondrial (PGS1, Q32NB8); Glycerol-3-phosphate acyltransferase 1, mitochondrial (GPAM, Q9HCL2); Glycerol-3-phosphate dehydrogenase [NAD(+)], cytoplasmic (GPD1, P21695); Phosphatidylglycerophosphatase and protein-tyrosine phosphatase 1 (PTPMT1, Q8WUK0); 1-acyl-sn-glycerol-3-phosphate acyltransferase epsilon (AGPAT5, Q9NUQ2)

Metabolites
Anteisoheneicosanoyl-CoA; Anteisotridecanoyl-CoA; CDP-DG(a-13:0/a-21:0); CDP-DG(a-13:0/i-12:0); CL(a-13:0/a-21:0/a-13:0/i-12:0); Coenzyme A; Cytidine monophosphate; Cytidine triphosphate; Dihydroxyacetone phosphate; Glycerol 3-phosphate; Hydrogen Ion; LPA(a-13:0/0:0); NAD; NADH; PA(a-13:0/a-21:0); PG(a-13:0/a-21:0); PGP(a-13:0/a-21:0); Phosphate; Pyrophosphate; Water

Reactions
1. NADH + Dihydroxyacetone phosphate + Hydrogen Ion => NAD + Glycerol 3-phosphate; catalysed by Glycerol-3-phosphate dehydrogenase [NAD(+)], cytoplasmic (GPD1)
2. Anteisotridecanoyl-CoA + Glycerol 3-phosphate => Coenzyme A + LPA(a-13:0/0:0); catalysed by Glycerol-3-phosphate acyltransferase 1, mitochondrial (GPAM)
3. Anteisoheneicosanoyl-CoA + LPA(a-13:0/0:0) => Coenzyme A + PA(a-13:0/a-21:0); catalysed by 1-acyl-sn-glycerol-3-phosphate acyltransferase epsilon (AGPAT5)
4. Cytidine triphosphate + PA(a-13:0/a-21:0) => CDP-DG(a-13:0/a-21:0) + Pyrophosphate; catalysed by Phosphatidate cytidylyltransferase 2 (CDS2); EC 2.7.7.41
5. CDP-DG(a-13:0/a-21:0) + Glycerol 3-phosphate => Cytidine monophosphate + PGP(a-13:0/a-21:0); catalysed by CDP-diacylglycerol--glycerol-3-phosphate 3-phosphatidyltransferase, mitochondrial (PGS1); EC 2.7.8.5
6. PGP(a-13:0/a-21:0) + Water => PG(a-13:0/a-21:0) + Phosphate; catalysed by Phosphatidylglycerophosphatase and protein-tyrosine phosphatase 1 (PTPMT1)
7. PG(a-13:0/a-21:0) + CDP-DG(a-13:0/i-12:0) => Cytidine monophosphate + CL(a-13:0/a-21:0/a-13:0/i-12:0); catalysed by Cardiolipin synthase (CRLS1)

Linked pathways
Glycolysis via Dihydroxyacetone phosphate

References
PMID 16678169, PMID 21173190, PMID 22409430, PMID 18238778, PMID 16460752, PMID 24549054, PMID 7772607, PMID 14702039, PMID 17974005